One subsystem of blankName (saracardoso/Metabolic_Models), a genome-scale metabolic model of Homo sapiens: 8 reactions and 7 genes.

reaction | equation | compartment | EC | gene rule | PMID
MAR03861 | 3-sulfinoalanine + AKG + H+ → 3-sulfinylpyruvic acid + glutamate | cytosol | 2.6.1.1 | GOT1 | - Closed in the default model.
MAR03851 | 3-sulfinylpyruvic acid + H2O → H+ + pyruvate + sulfite | cytosol | - | - | - Closed in the default model.
MAR03866 | 3-sulfinylpyruvic acid + H2O → H+ + pyruvate + sulfite | mitochondria | - | - | - Closed in the default model.
MAR03915 | SAM + THF → 5-methyl-THF + SAH | cytosol | 2.1.1.8 | HNMT | - Closed in the default model.
MAR04084 | H2O + PAP → AMP + Pi | cytosol | 3.1.3.7 | BPNT2 or BPNT1 | 10224133
MAR04187 | H2O + PAPS → adenylyl sulfate + Pi | cytosol | 3.1.3.7 | BPNT2 or BPNT1 | 10224133 Closed in the default model.
MAR04701 | dimethylglycine + H+ + SAH → SAM + sarcosine | cytosol | 1.5.8.4 | SARDH or DMGDH | - Closed in the default model.
MAR04840 | H2O + H2S2O3 → 2 H+ + H2S + sulfate | cytosol | 1.1.1.50 | AKR1C4 | - Closed in the default model.

Subsystem: Sulfur metabolism